RBA model of TFA model of The Consensus Genome-Scale Metabolic Model of Yeast (SchubertP/DeleteriousGenes): Tryptophan metabolism
Organism: Saccharomyces cerevisiae S288C
26 reactions and 16 genes.

1. aldehyde dehydrogenase (indole-3-acetaldehyde, NAD) (ALDD20xm), EC 1.2.1.5
   H2O [mitochondrion] + indol-3-ylacetaldehyde [mitochondrion] + NAD [mitochondrion] => 2 H+ [mitochondrion] + indole-3-acetate [mitochondrion] + NADH [mitochondrion] + fwd efficiency ALDD20xm_enzyme [cytoplasm]
   Genes: ALD4 [YOR374W]
   KEGG R02678; MetaNetX MNXR95744

2. Indole-3-acetamide amidohydrolase (AMID3), EC 3.5.1.4
   H2O + (Indol-3-yl)acetamide => ammonium + indole-3-acetate + fwd efficiency AMID3_enzyme  (cytoplasm)
   Genes: AMD2 [YDR242W]
   KEGG R03096; MetaNetX MNXR95814

3. L-tryptophan:oxygen 2,3-oxidoreductase (decyclizing) (TRPO2), EC 1.13.11.52
   L-tryptophan + oxygen => N-formyl-L-kynurenine + flux forward coupling for R_TRPO2 + fwd efficiency TRPO2_enzyme  (cytoplasm)
   Genes: BNA2 [YJR078W]
   Evidence: PMID 12062417
   KEGG R00678; MetaNetX MNXR104944

4. N-formyl-L-kynurenine amidohydrolase (FKYNH), EC 3.5.1.9
   H2O + N-formyl-L-kynurenine => formate + H+ + L-kynurenine + flux forward coupling for R_FKYNH + fwd efficiency FKYNH_enzyme  (cytoplasm)
   Genes: BNA7 [YDR428C]
   Evidence: PMID 18205391
   KEGG R01959; MetaNetX MNXR99596

5. kynureninase (KYN), EC 3.7.1.3
   H2O + L-kynurenine => anthranilate + H+ + L-alanine + flux forward coupling for R_KYN + fwd efficiency KYN_enzyme  (cytoplasm)
   Genes: BNA5 [YLR231C]
   Evidence: PMID 12062417
   KEGG R00987; MetaNetX MNXR100946

6. kynurenine aminotransferase (rev) (r_2112_REV), EC 2.6.1.7
   H2O + L-alanine + kynurenic acid => L-kynurenine + pyruvate + flux reverse coupling for R_r_2112 + rev efficiency r_2112_enzyme  (cytoplasm)
   Genes: BNA3 [YJL060W]
   Evidence: PMID 18205391
   KEGG R01959; MetaNetX MNXR132503

7. kynurenine 3-monooxygenase (KYN3OX), EC 1.14.13.9
   H+ + L-kynurenine + NADPH + oxygen => 3-hydroxy-L-kynurenine + H2O + NADP(+) + flux forward coupling for R_KYN3OX + fwd efficiency KYN3OX_enzyme  (cytoplasm)
   Genes: BNA4 [YBL098W]
   Evidence: PMID 12062417
   KEGG R01960; MetaNetX MNXR100947

8. 3-hydroxy-L-kynurenine hydrolase (HKYNH), EC 3.7.1.3
   3-hydroxy-L-kynurenine + H2O => 3-hydroxyanthranilate + H+ + L-alanine + flux forward coupling for R_HKYNH + fwd efficiency HKYNH_enzyme  (cytoplasm)
   Genes: BNA5 [YLR231C]
   KEGG R02668; MetaNetX MNXR100656

9. 3-hydroxyanthranilate 3,4-dioxygenase (3HAO), EC 1.13.11.6
   3-hydroxyanthranilate + oxygen => 2-amino-3-carboxymuconate-6-semialdehyde + fwd efficiency 3HAO_enzyme  (cytoplasm)
   Genes: BNA1 [YJR025C]
   Evidence: PMID 9539135
   KEGG R02665; MetaNetX MNXR94889

10. spontaneous 2-amino-3-carboxymuconate-6-semialdehyde to quinolinate (r_2114)
   2-amino-3-carboxymuconate-6-semialdehyde => H+ + H2O + quinolinate  (cytoplasm)
   Evidence: PMID 18205391
   KEGG R04293; MetaNetX MNXR103396

11. 3-hydroxykynurenine aminotransferase (2-oxoglutarate) (r_4761), EC 2.6.1.7
   2-oxoglutarate + 3-hydroxy-L-kynurenine => H2O + L-glutamate + xanthurenate + flux forward coupling for R_r_4761 + fwd efficiency r_4761_enzyme  (cytoplasm)
   Genes: BNA3 [YJL060W]
   Rhea 65885; KEGG R04171; MetaNetX MNXR162468

12. aldehyde dehydrogenase (indole-3-acetaldehyde, NADP) (ALDD20y), EC 1.2.1.4
   H2O + indol-3-ylacetaldehyde + NADP(+) => 2 H+ + indole-3-acetate + NADPH + fwd efficiency ALDD20y_enzyme  (cytoplasm)
   Genes: ALD6 [YPL061W]
   MetaNetX MNXR95746

13. kynurenine aminotransferase (r_2112), EC 2.6.1.7
   L-kynurenine + pyruvate => H2O + L-alanine + kynurenic acid + flux forward coupling for R_r_2112 + fwd efficiency r_2112_enzyme  (cytoplasm)
   Genes: BNA3 [YJL060W]
   Evidence: PMID 18205391
   KEGG R01959; MetaNetX MNXR132503

14. spontaneous kynurenic acid to quinaldic acid (r_2113)
   2 H+ + NADPH + kynurenic acid => H2O + NADP(+) + quinaldic acid + flux forward coupling for R_r_2113  (cytoplasm)
   Evidence: PMID 18205391
   KEGG R03687; MetaNetX MNXR108341

15. kynurenine aminotransferase (2-oxoglutarate) (r_4767), EC 2.6.1.7
   2-oxoglutarate + L-kynurenine => L-glutamate + 4-(2-aminophenyl)-2,4-dioxobutanoate + flux forward coupling for R_r_4767 + fwd efficiency r_4767_enzyme  (cytoplasm)
   Genes: BNA3 [YJL060W]
   Rhea 65561; KEGG R12688; MetaNetX MNXR162453

16. L-tyrosine N-formyltransferase (TYRNFT)
   10-formyl-THF + L-tyrosine => H+ + N-formyl-L-tyrosine + THF + fwd efficiency TYRNFT_enzyme  (cytoplasm)
   Genes: DIT1 [YDR403W]
   Evidence: PMID 8706696
   MetaNetX MNXR104994

17. N-formyltyrosine oxidase (r_0763), EC 1.14.14.-
   H+ + 2 N-formyl-L-tyrosine + NADPH => N,N'-diformyldityrosine + NADP(+) + fwd efficiency r_0763_enzyme  (cytoplasm)
   Genes: DIT2 [YDR402C] and DIT1 [YDR403W]
   Evidence: PMID 8706696
   MetaNetX MNXR101947

18. phytoceramidase (r_0920), EC 1.14.14.-
   cerotic acid [endoplasmic reticulum] + phytosphingosine [endoplasmic reticulum] => ceramide-2 (C26) [endoplasmic reticulum] + H2O [endoplasmic reticulum] + fwd efficiency r_0920_enzyme [cytoplasm]
   Genes: DIT2 [YDR402C]
   KEGG R06527; MetaNetX MNXR126694

19. aldehyde dehydrogenase (indole-3-acetaldehyde, NADP) (iso1) (ALDD20ym_iso1), EC 1.2.1.5
   H2O [mitochondrion] + indol-3-ylacetaldehyde [mitochondrion] + NADP(+) [mitochondrion] => 2 H+ [mitochondrion] + indole-3-acetate [mitochondrion] + NADPH [mitochondrion] + fwd efficiency ALDD20ym_iso1_enzyme [cytoplasm]
   Genes: ALD5 [YER073W]
   Evidence: PMID 9675847
   MetaNetX MNXR95746

20. aldehyde dehydrogenase (indole-3-acetaldehyde, NADP) (iso2) (ALDD20ym_iso2), EC 1.2.1.5
   H2O [mitochondrion] + indol-3-ylacetaldehyde [mitochondrion] + NADP(+) [mitochondrion] => 2 H+ [mitochondrion] + indole-3-acetate [mitochondrion] + NADPH [mitochondrion] + fwd efficiency ALDD20ym_iso2_enzyme [cytoplasm]
   Genes: ALD4 [YOR374W]
   Evidence: PMID 9675847
   MetaNetX MNXR95746

21. indole-3-pyruvate decarboxylase (iso1) (INDPYRD_iso1), EC 4.1.1.-, 4.1.1.1, 4.1.1.43, 4.1.1.74
   H+ + indole-3-pyruvate => carbon dioxide + indol-3-ylacetaldehyde + fwd efficiency INDPYRD_iso1_enzyme  (cytoplasm)
   Genes: PDC6 [YGR087C]
   Evidence: PMID 12902239
   KEGG R01974; MetaNetX MNXR100837

22. Indole-3-acetaldehyde:NAD+ oxidoreductase (ALDD20x), EC 1.2.1.3
   H2O + indol-3-ylacetaldehyde + NAD => 2 H+ + indole-3-acetate + NADH + fwd efficiency ALDD20x_enzyme  (cytoplasm)
   Genes: HFD1 [YMR110C]
   KEGG R02678; MetaNetX MNXR95744

23. indole-3-pyruvate decarboxylase (iso2) (INDPYRD_iso2), EC 4.1.1.-, 4.1.1.1, 4.1.1.43, 4.1.1.74
   H+ + indole-3-pyruvate => carbon dioxide + indol-3-ylacetaldehyde + fwd efficiency INDPYRD_iso2_enzyme  (cytoplasm)
   Genes: PDC1 [YLR044C]
   Evidence: PMID 12902239
   KEGG R01974; MetaNetX MNXR100837

24. indole-3-pyruvate decarboxylase (iso3) (INDPYRD_iso3), EC 4.1.1.-, 4.1.1.1, 4.1.1.43, 4.1.1.74
   H+ + indole-3-pyruvate => carbon dioxide + indol-3-ylacetaldehyde + fwd efficiency INDPYRD_iso3_enzyme  (cytoplasm)
   Genes: PDC5 [YLR134W]
   Evidence: PMID 12902239
   KEGG R01974; MetaNetX MNXR100837

25. 5-Hydroxyindoleacetaldehyde:NAD+ oxidoreductase (r_4301), EC 1.2.1.3
   H2O + NAD + 5-Hydroxyindoleacetaldehyde => 2 H+ + NADH + 5-Hydroxyindoleacetate + flux forward coupling for R_r_4301 + fwd efficiency r_4301_enzyme  (cytoplasm)
   Genes: HFD1 [YMR110C]
   KEGG R04903; MetaNetX MNXR109205

26. 5-Hydroxyindoleacetaldehyde:NAD+ oxidoreductase (rev) (r_4301_REV), EC 1.2.1.3
   2 H+ + NADH + 5-Hydroxyindoleacetate => H2O + NAD + 5-Hydroxyindoleacetaldehyde + flux reverse coupling for R_r_4301 + rev efficiency r_4301_enzyme  (cytoplasm)
   Genes: HFD1 [YMR110C]
   KEGG R04903; MetaNetX MNXR109205